One subsystem of E_coli_UTI89 (behzadk/ParaGEM), a genome-scale metabolic model of an organism or community that the file does not name: 14 reactions and 31 genes.
The model file names no subsystems; reactions are grouped by the subsystem or pathway that their identifiers have in BiGG, VMH, KEGG or MetaCyc, so a group may be only a fragment of its pathway.

reaction | equation | compartment | EC | gene rule | PMID
Acetate kinase | Acetate + ATP ⇌ Acetyl phosphate + ADP | cytosol | 2.7.2.15 | ABE07528_1 or ABE08046_1 or ABE08996_1 | -
Phosphotransacetylase | Acetyl-CoA + Phosphate ⇌ Acetyl phosphate + CoA | cytosol | 2.3.1.8 | ABE08048_1 or ABE08242_1 | -
Acetyl-CoA synthetase | Acetate + ATP + CoA → Acetyl-CoA + AMP + Diphosphate | cytosol | 6.2.1.1 | ABE10067_1 | -
Acetaldehyde dehydrogenase (acetylating) | Acetaldehyde + CoA + NAD+ ⇌ Acetyl-CoA + H+ + NADH | cytosol | 1.2.1.10 | ABE06918_1 or ABE10370_1 | -
Acetaldehyde dehydrogenase | Acetyl-CoA + 2 H+ + 2 NADH → CoA + Ethanol + 2 NAD+ | cytosol | - | ABE06918_1 | -
Alcohol dehydrogenase (ethanol) | Ethanol + NAD+ ⇌ Acetaldehyde + H+ + NADH | cytosol | 1.1.1.71 | ABE05877_1 or ABE06173_1 or ABE06918_1 or ABE07174_1 or ABE09128_1 or ABE10368_1 | -
Alcohol dehydrogenase  reverse rxn  acetaldehyde   ethanol | Acetaldehyde + H+ + NADH → Ethanol + NAD+ | cytosol | 1.1.1.71 | ABE06173_1 | -
(S)-Malate:(acceptor) oxidoreductase | FAD + L-Malate → FADH2 + Oxaloacetate | cytosol | 1.1.5.4 | ABE07957_1 | -
Oxaloacetate decarboxylase | H+ + Oxaloacetate → CO2 + Pyruvate | cytosol | 4.1.1.3 | ABE07529_1 | -
D-lactate dehydrogenase | D-Lactate + NAD+ ⇌ H+ + NADH + Pyruvate | cytosol | 1.1.1.28 | ABE07101_1 or ABE07875_1 | -
Pyruvate formate lyase | CoA + Pyruvate → Acetyl-CoA + Formate | cytosol | 2.3.1.54 | ABE08995_1 or (ABE06458_1 and ABE06459_1) or (ABE06458_1 and ABE08995_1) or (ABE09954_1 and ABE09955_1) or (ABE10366_1 and ABE10367_1) or (ABE06458_1 and ABE06459_1 and ABE08361_1) or (ABE06458_1 and ABE08361_1 and ABE08995_1) | -
Pyruvate flavodoxin oxidoreductase | CoA + H+ + Pyruvate + Flavodoxin (oxidized) - obsolete → Acetyl-CoA + CO2 + Flavodoxin (reduced) - obsolete | cytosol | 1.2.7.-, 1.2.7.1 | (ABE06182_1 and ABE07097_1) or (ABE07097_1 and ABE08728_1) or (ABE07879_1 and ABE08732_1) or (ABE07879_1 and ABE10220_1) | -
Pyruvate synthase | CoA + 2 Flavodoxin semi oxidized + Pyruvate → Acetyl-CoA + CO2 + 2 Flavodoxin reduced + H+ | cytosol | - | (ABE06182_1 and ABE07097_1) or (ABE07097_1 and ABE08728_1) | -
D-Lactaldehyde NAD+ oxidoreductase (glutathione-formylating) | Reduced glutathione + D-Lactaldehyde + NAD+ ⇌ H+ + (R)-S-Lactoylglutathione + NADH | cytosol | - | - | -

Genes: ABE06918_1, ABE10370_1, ABE07528_1, ABE08046_1, ABE08996_1, ABE10067_1, ABE06173_1, ABE05877_1, ABE07174_1, ABE09128_1, ABE10368_1, ABE07957_1, ABE07101_1, ABE07875_1, ABE07529_1, ABE08995_1, ABE06458_1, ABE06459_1, ABE09954_1, ABE09955_1, ABE10366_1, ABE10367_1, ABE08361_1, ABE06182_1, ABE07097_1, ABE08728_1, ABE07879_1, ABE08732_1, ABE10220_1, ABE08048_1, ABE08242_1

Subsystem: Pyruvate metabolism